One subsystem of CAG-269_sp944387495 (ParkinsonLab/Chicken_microbiome), a genome-scale metabolic model of an organism or community that the file does not name: 10 reactions and 3 genes.

reaction | equation | compartment | EC | gene rule | PMID
5,10-methylenetetrahydrofolate:NADP+ oxidoreductase | NADP + 5-10-Methylenetetrahydrofolate <=> NADPH + 5-10-Methenyltetrahydrofolate | cytosol | 1.5.1.5 | k141_297_1494_2315 | -
5,10-Methenyltetrahydrofolate 5-hydrolase(decyclizing) | H2O + 5-10-Methenyltetrahydrofolate <=> H+ + 10-Formyltetrahydrofolate | cytosol | 3.5.4.9 | k141_297_1494_2315 | -
5,10-Methylenetetrahydrofolate:dUMP C-methyltransferase | 5-10-Methylenetetrahydrofolate + dUMP => Dihydrofolate + dTMP | cytosol | 2.1.1.45 | k141_454_3099_2272 | -
TMDSf | 5-10-Methylenetetrahydrofolate + dUMP + FMNH2 <=> H+ + Tetrahydrofolate + dTMP + FMN | cytosol | 2.1.1.45 | k141_454_3099_2272 | -
5,6,7,8-Tetrahydrofolate:NAD+ oxidoreductase | NAD + Tetrahydrofolate <=> H+ + NADH + Dihydrofolate | cytosol | 1.5.1.3, 1.5.1.4 | k141_454_2173_1688 | -
5,6,7,8-Tetrahydrofolate:NADP+ oxidoreductase | NADP + Tetrahydrofolate <=> H+ + NADPH + Dihydrofolate | cytosol | 1.5.1.3, 1.5.1.4 | k141_454_2173_1688 | -
Dihydrofolate:NAD+ oxidoreductase | NAD + Dihydrofolate <=> H+ + NADH + Folate | cytosol | 1.5.1.3, 1.5.1.4 | k141_454_2173_1688 | -
Dihydrofolate:NADP+ oxidoreductase | H+ + NADPH + Folate => NADP + Dihydrofolate | cytosol | 1.5.1.3, 1.5.1.4 | k141_454_2173_1688 | -
5,6,7,8-tetrahydrofolate:NADP+ oxidoreductase | 2 H+ + 2 NADPH + Folate => 2 NADP + Tetrahydrofolate | cytosol | 1.5.1.3, 1.5.1.4 | k141_454_2173_1688 | -
5,6,7,8-Tetrahydrofolate:NAD+ oxidoreductase | 2 H+ + 2 NADH + Folate => 2 NAD + Tetrahydrofolate | cytosol | 1.5.1.3, 1.5.1.4 | k141_454_2173_1688 | -

Subsystem: N10-formyl-tetrahydrofolate biosynthesis